Model Exported from COBRA Toolbox (emilpaulitz/PCM): Plastoquinone biosynthesis
Organism: an organism or community that the file does not name
5 reactions and 10 genes.

reaction | equation | compartment | EC | gene rule | PMID
R00734: L-tyrosine:2-oxoglutarate aminotransferase | alpha-Ketoglutarate, 2-Oxoglutarate + H+, proton + L-Tyrosine <=> Glutamate + 3-(4-Hydroxyphenyl)pyruvate | chloroplast | 2.6.1.1, 2.6.1.9 | AT4G31990 or AT5G11520 or AT1G71920 or AT5G10330 or AT2G22250 | -
R02521: 4-hydroxyphenylpyruvate:oxygen oxidoreductase (hydroxylating,decarboxylating); 1.13.11.27 | O2, oxygen + 3-(4-Hydroxyphenyl)pyruvate => CO2, carbon dioxide + Homogentisate | chloroplast | 1.13.11.27 | AT1G06570 | -
R08782: all-trans-nonaprenyl-diphosphate:homogentisate nonaprenyltransferase (decarboxylating); 2.5.1.117 | all-trans-Nonaprenyl diphosphate + Homogentisate <=> CO2, carbon dioxide + Diphosphate, Pyrophosphate + 3 H+, proton + 2-Methyl-6-solanyl-1,4-benzoquinol | chloroplast | 2.5.1.117 | AT3G11945 | -
R09251: geranylgeranyl-diphosphate:isopentenyl-diphosphate transtransferase (adding 5 isopentenyl units; 2.5.1.85 | 3 H+, proton + 5 [PR0101] Isopentenyl_diphosphate + Geranylgeranyl_diphosphate => 5 Diphosphate, Pyrophosphate + all-trans-Nonaprenyl diphosphate | chloroplast | 2.5.1.85 | AT1G17050 or AT1G78510 | -
R10709: S-adenosyl-L-methionine:2-methyl-6-solanyl-1,4-benzoquinol C3-methyltransferase | S-Adenosylmethionine + 2-Methyl-6-solanyl-1,4-benzoquinol => Adenosylhomocysteine + H+, proton + Plastoquinol-9 | chloroplast | 2.1.1.295 | AT3G63410 | -

Genes: AT4G31990, AT5G11520, AT1G71920, AT5G10330, AT2G22250, AT1G17050, AT1G78510, AT3G63410, AT3G11945, AT1G06570